Cyanoamino acid metabolism in Segatella salivae F0493
Subsystem of 1395125.3 (emmamglass/ProbioticsAndWomensHealth), a genome-scale metabolic model of Segatella salivae F0493. It holds 3 reactions and 7 genes.
The model file names no subsystems; reactions are grouped by the subsystem or pathway that their identifiers have in BiGG, VMH, KEGG or MetaCyc, so a group may be only a fragment of its pathway.
The model names genes by KEGG entries, such as noa:BKM31_32915. These are probably homologs, not this organism's own genes.

- H2O + (R)-Prunasin <-> Mandelonitrile + ALPHA-D-GLUCOSE in the cytosol. (R)-Prunasin beta-D-glucohydrolase (EC 3.2.1.118), encoded by noa:BKM31_32915 or bcel:BcellWH2_02034 or poc:NCTC13071_00367 or poc:NCTC13071_00723 or lxy:O159_27230 or boa:Bovatus_01321 or bfs:BF9343_2818.
- (R)-Prunasin + ALPHA-D-GLUCOSE <-> (R)-Amygdalin + H2O in the cytosol. amygdalin beta-glucosidase (EC 3.2.1.117), encoded by noa:BKM31_32915 or bcel:BcellWH2_02034 or poc:NCTC13071_00367 or poc:NCTC13071_00723 or lxy:O159_27230 or boa:Bovatus_01321 or bfs:BF9343_2818.
- UDP-glucose + (R)-Prunasin <-> UDP + (R)-Amygdalin in the cytosol. rxn40387_c, no gene assigned.

Genes: noa:BKM31_32915, bcel:BcellWH2_02034, poc:NCTC13071_00367, poc:NCTC13071_00723, lxy:O159_27230, boa:Bovatus_01321, bfs:BF9343_2818